A KEGG organism pathway
Organism: Syngnathus scovelli (Gulf pipefish) (Eukaryotes > Animals > Fishes > other Teleostei)
The steps and any description are KEGG's general ones. This genome's genes are matched to them by orthology.

[Reaction sequence 1]
Step 1: Acetyl-[acyl-carrier protein] + Malonyl-[acyl-carrier protein] => Acetoacetyl-[acp]. Acetyl-[acyl-carrier protein] + Malonyl-[acyl-carrier protein] <=> Acetoacetyl-[acp] + CO2 + Acyl-carrier protein (R04355, EC 2.3.1.179, 2.3.1.85). Catalysed by fatty acid synthase, animal type: fasn (125991592); 3-oxoacyl-[acyl-carrier-protein] synthase II: oxsm (125986654).
Step 2: Acetoacetyl-[acp] => (3R)-3-Hydroxybutanoyl-[acyl-carrier protein]. (3R)-3-Hydroxybutanoyl-[acyl-carrier protein] + NADP+ <=> Acetoacetyl-[acp] + NADPH + H+ (R04533, EC 2.3.1.85). Catalysed by fatty acid synthase, animal type: fasn.
Step 3: (3R)-3-Hydroxybutanoyl-[acyl-carrier protein] => But-2-enoyl-[acyl-carrier protein]. (3R)-3-Hydroxybutanoyl-[acyl-carrier protein] <=> But-2-enoyl-[acyl-carrier protein] + H2O (R04428, EC 2.3.1.85, 4.2.1.-). Catalysed by fatty acid synthase, animal type: fasn; 3-hydroxyacyl-thioester dehydratase, animal type: 125976953.
Step 4: But-2-enoyl-[acyl-carrier protein] => Butyryl-[acp]. Butyryl-[acp] + NADP+ <=> But-2-enoyl-[acyl-carrier protein] + NADPH + H+ (R04430, EC 2.3.1.85, 1.3.1.-). Catalysed by fatty acid synthase, animal type: fasn; mitochondrial enoyl-[acyl-carrier protein] reductase / trans-2-enoyl-CoA reductase: mecr (125974673).
Step 5: Butyryl-[acp] + Malonyl-[acyl-carrier protein] => 3-Oxohexanoyl-[acp]. Butyryl-[acp] + Malonyl-[acyl-carrier protein] <=> 3-Oxohexanoyl-[acp] + CO2 + Acyl-carrier protein (R04952, EC 2.3.1.179, 2.3.1.85). Catalysed by fatty acid synthase, animal type: fasn; 3-oxoacyl-[acyl-carrier-protein] synthase II: oxsm.
Step 6: 3-Oxohexanoyl-[acp] => (3R)-3-Hydroxyhexanoyl-[acyl-carrier protein]. (3R)-3-Hydroxyhexanoyl-[acyl-carrier protein] + NADP+ <=> 3-Oxohexanoyl-[acp] + NADPH + H+ (R04953, EC 2.3.1.85). Catalysed by fatty acid synthase, animal type: fasn.
Step 7: (3R)-3-Hydroxyhexanoyl-[acyl-carrier protein] => trans-Hex-2-enoyl-[acp]. (3R)-3-Hydroxyhexanoyl-[acyl-carrier protein] <=> trans-Hex-2-enoyl-[acp] + H2O (R04954, EC 2.3.1.85, 4.2.1.-). Catalysed by fatty acid synthase, animal type: fasn; 3-hydroxyacyl-thioester dehydratase, animal type: 125976953.
Step 8: trans-Hex-2-enoyl-[acp] => Hexanoyl-[acp]. Hexanoyl-[acp] + NADP+ <=> trans-Hex-2-enoyl-[acp] + NADPH + H+ (R04956, EC 2.3.1.85, 1.3.1.-). Catalysed by fatty acid synthase, animal type: fasn; mitochondrial enoyl-[acyl-carrier protein] reductase / trans-2-enoyl-CoA reductase: mecr.
Step 9: Hexanoyl-[acp] + Malonyl-[acyl-carrier protein] => 3-Oxooctanoyl-[acp]. Hexanoyl-[acp] + Malonyl-[acyl-carrier protein] <=> 3-Oxooctanoyl-[acp] + CO2 + Acyl-carrier protein (R04957, EC 2.3.1.179, 2.3.1.85). Catalysed by fatty acid synthase, animal type: fasn; 3-oxoacyl-[acyl-carrier-protein] synthase II: oxsm.
Step 10: 3-Oxooctanoyl-[acp] => (3R)-3-Hydroxyoctanoyl-[acyl-carrier protein]. (3R)-3-Hydroxyoctanoyl-[acyl-carrier protein] + NADP+ <=> 3-Oxooctanoyl-[acp] + NADPH + H+ (R04536, EC 2.3.1.85). Catalysed by fatty acid synthase, animal type: fasn.
Step 11: (3R)-3-Hydroxyoctanoyl-[acyl-carrier protein] => trans-Oct-2-enoyl-[acp]. (3R)-3-Hydroxyoctanoyl-[acyl-carrier protein] <=> trans-Oct-2-enoyl-[acp] + H2O (R04537, EC 2.3.1.85, 4.2.1.-). Catalysed by fatty acid synthase, animal type: fasn; 3-hydroxyacyl-thioester dehydratase, animal type: 125976953.
Step 12: trans-Oct-2-enoyl-[acp] => Octanoyl-[acp]. Octanoyl-[acp] + NADP+ <=> trans-Oct-2-enoyl-[acp] + NADPH + H+ (R04959, EC 2.3.1.85, 1.3.1.-). Catalysed by fatty acid synthase, animal type: fasn; mitochondrial enoyl-[acyl-carrier protein] reductase / trans-2-enoyl-CoA reductase: mecr.
Step 13: Octanoyl-[acp] + Malonyl-[acyl-carrier protein] => 3-Oxodecanoyl-[acp]. Octanoyl-[acp] + Malonyl-[acyl-carrier protein] <=> 3-Oxodecanoyl-[acp] + CO2 + Acyl-carrier protein (R04960, EC 2.3.1.179, 2.3.1.85). Catalysed by fatty acid synthase, animal type: fasn; 3-oxoacyl-[acyl-carrier-protein] synthase II: oxsm.
Step 14: 3-Oxodecanoyl-[acp] => (3R)-3-Hydroxydecanoyl-[acyl-carrier protein]. (3R)-3-Hydroxydecanoyl-[acyl-carrier protein] + NADP+ <=> 3-Oxodecanoyl-[acp] + NADPH (R04534, EC 2.3.1.85). Catalysed by fatty acid synthase, animal type: fasn.
Step 15: (3R)-3-Hydroxydecanoyl-[acyl-carrier protein] => trans-Dec-2-enoyl-[acp]. (3R)-3-Hydroxydecanoyl-[acyl-carrier protein] <=> trans-Dec-2-enoyl-[acp] + H2O (R04535, EC 2.3.1.85, 4.2.1.-). Catalysed by fatty acid synthase, animal type: fasn; 3-hydroxyacyl-thioester dehydratase, animal type: 125976953.
Step 16: trans-Dec-2-enoyl-[acp] => Decanoyl-[acp]. Decanoyl-[acp] + NADP+ <=> trans-Dec-2-enoyl-[acp] + NADPH + H+ (R04962, EC 2.3.1.85, 1.3.1.-). Catalysed by fatty acid synthase, animal type: fasn; mitochondrial enoyl-[acyl-carrier protein] reductase / trans-2-enoyl-CoA reductase: mecr.
Step 17: Decanoyl-[acp] + Malonyl-[acyl-carrier protein] => 3-Oxododecanoyl-[acp]. Decanoyl-[acp] + Malonyl-[acyl-carrier protein] <=> 3-Oxododecanoyl-[acp] + CO2 + Acyl-carrier protein (R04963, EC 2.3.1.179, 2.3.1.85). Catalysed by fatty acid synthase, animal type: fasn; 3-oxoacyl-[acyl-carrier-protein] synthase II: oxsm.
Step 18: 3-Oxododecanoyl-[acp] => (3R)-3-Hydroxydodecanoyl-[acyl-carrier protein]. (3R)-3-Hydroxydodecanoyl-[acyl-carrier protein] + NADP+ <=> 3-Oxododecanoyl-[acp] + NADPH + H+ (R04964, EC 2.3.1.85). Catalysed by fatty acid synthase, animal type: fasn.
Step 19: (3R)-3-Hydroxydodecanoyl-[acyl-carrier protein] => trans-Dodec-2-enoyl-[acp]. (3R)-3-Hydroxydodecanoyl-[acyl-carrier protein] <=> trans-Dodec-2-enoyl-[acp] + H2O (R04965, EC 2.3.1.85, 4.2.1.-). Catalysed by fatty acid synthase, animal type: fasn; 3-hydroxyacyl-thioester dehydratase, animal type: 125976953.
Step 20: trans-Dodec-2-enoyl-[acp] => Dodecanoyl-[acyl-carrier protein]. Dodecanoyl-[acyl-carrier protein] + NADP+ <=> trans-Dodec-2-enoyl-[acp] + NADPH + H+ (R04725, EC 2.3.1.85, 1.3.1.-). Catalysed by fatty acid synthase, animal type: fasn; mitochondrial enoyl-[acyl-carrier protein] reductase / trans-2-enoyl-CoA reductase: mecr.
Step 21: Dodecanoyl-[acyl-carrier protein] + Malonyl-[acyl-carrier protein] => 3-Oxotetradecanoyl-[acp]. Dodecanoyl-[acyl-carrier protein] + Malonyl-[acyl-carrier protein] <=> 3-Oxotetradecanoyl-[acp] + CO2 + Acyl-carrier protein (R04726, EC 2.3.1.179, 2.3.1.85). Catalysed by fatty acid synthase, animal type: fasn; 3-oxoacyl-[acyl-carrier-protein] synthase II: oxsm.
Step 22: 3-Oxotetradecanoyl-[acp] => (3R)-3-Hydroxytetradecanoyl-[acyl-carrier protein]. (3R)-3-Hydroxytetradecanoyl-[acyl-carrier protein] + NADP+ <=> 3-Oxotetradecanoyl-[acp] + NADPH + H+ (R04566, EC 2.3.1.85). Catalysed by fatty acid synthase, animal type: fasn.
Step 23: (3R)-3-Hydroxytetradecanoyl-[acyl-carrier protein] => trans-Tetradec-2-enoyl-[acp]. (3R)-3-Hydroxytetradecanoyl-[acyl-carrier protein] <=> trans-Tetradec-2-enoyl-[acp] + H2O (R04568, EC 2.3.1.85, 4.2.1.-). Catalysed by fatty acid synthase, animal type: fasn; 3-hydroxyacyl-thioester dehydratase, animal type: 125976953.
Step 24: trans-Tetradec-2-enoyl-[acp] => Tetradecanoyl-[acp]. Tetradecanoyl-[acp] + NADP+ <=> trans-Tetradec-2-enoyl-[acp] + NADPH + H+ (R04967, EC 2.3.1.85, 1.3.1.-). Catalysed by fatty acid synthase, animal type: fasn; mitochondrial enoyl-[acyl-carrier protein] reductase / trans-2-enoyl-CoA reductase: mecr.
Step 25: Tetradecanoyl-[acp] + Malonyl-[acyl-carrier protein] => 3-Oxohexadecanoyl-[acp]. Tetradecanoyl-[acp] + Malonyl-[acyl-carrier protein] <=> 3-Oxohexadecanoyl-[acp] + CO2 + Acyl-carrier protein (R04968, EC 2.3.1.179, 2.3.1.85). Catalysed by fatty acid synthase, animal type: fasn; 3-oxoacyl-[acyl-carrier-protein] synthase II: oxsm.
Step 26: 3-Oxohexadecanoyl-[acp] => (3R)-3-Hydroxypalmitoyl-[acyl-carrier protein]. (3R)-3-Hydroxypalmitoyl-[acyl-carrier protein] + NADP+ <=> 3-Oxohexadecanoyl-[acp] + NADPH + H+ (R04543, EC 2.3.1.85). Catalysed by fatty acid synthase, animal type: fasn.
Step 27: (3R)-3-Hydroxypalmitoyl-[acyl-carrier protein] => trans-Hexadec-2-enoyl-[acp]. (3R)-3-Hydroxypalmitoyl-[acyl-carrier protein] <=> trans-Hexadec-2-enoyl-[acp] + H2O (R04544, EC 2.3.1.85, 4.2.1.-). Catalysed by fatty acid synthase, animal type: fasn; 3-hydroxyacyl-thioester dehydratase, animal type: 125976953.
Step 28: trans-Hexadec-2-enoyl-[acp] => Hexadecanoyl-[acp]. Hexadecanoyl-[acp] + NADP+ <=> trans-Hexadec-2-enoyl-[acp] + NADPH + H+ (R04970, EC 2.3.1.85, 1.3.1.-). Catalysed by fatty acid synthase, animal type: fasn; mitochondrial enoyl-[acyl-carrier protein] reductase / trans-2-enoyl-CoA reductase: mecr.

[Reaction sequence 2]
Step 1: Palmitoyl-CoA => trans-Hexadec-2-enoyl-CoA. Palmitoyl-CoA + FAD <=> trans-Hexadec-2-enoyl-CoA + FADH2 (R01279, EC 1.3.3.6, 1.3.8.7, 1.3.8.8, 1.3.8.9). Catalysed by acyl-CoA oxidase: acox1 (125969558), acox3 (125992175); acyl-CoA dehydrogenase: acadm (125984698); long-chain-acyl-CoA dehydrogenase: acadl (125987682); very long chain acyl-CoA dehydrogenase: acadvl (125981931).
Step 2: trans-Hexadec-2-enoyl-CoA <=> (S)-3-Hydroxyhexadecanoyl-CoA. (S)-3-Hydroxyhexadecanoyl-CoA <=> trans-Hexadec-2-enoyl-CoA + H2O (R04738, EC 4.2.1.17). Catalysed by enoyl-CoA hydratase: echs1 (125978400); enoyl-CoA hydratase / 3-hydroxyacyl-CoA dehydrogenase / 3,2-trans-enoyl-CoA isomerase: ehhadh (125973324); enoyl-CoA hydratase / long-chain 3-hydroxyacyl-CoA dehydrogenase: hadhab (125981278).
Step 3: (S)-3-Hydroxyhexadecanoyl-CoA <=> 3-Oxopalmitoyl-CoA. (S)-3-Hydroxyhexadecanoyl-CoA + NAD+ <=> 3-Oxopalmitoyl-CoA + NADH + H+ (R04737, EC 1.1.1.211, 1.1.1.35). Catalysed by 3-hydroxyacyl-CoA dehydrogenase: hadh (125969043); enoyl-CoA hydratase / 3-hydroxyacyl-CoA dehydrogenase / 3,2-trans-enoyl-CoA isomerase: ehhadh; enoyl-CoA hydratase / long-chain 3-hydroxyacyl-CoA dehydrogenase: hadhab.
Step 4: 3-Oxopalmitoyl-CoA <=> Tetradecanoyl-CoA + Acetyl-CoA. Tetradecanoyl-CoA + Acetyl-CoA <=> CoA + 3-Oxopalmitoyl-CoA (R03991, EC 2.3.1.16). Catalysed by acetyl-CoA acyltransferase 2: acaa2 (125994108); acetyl-CoA acyltransferase: hadhb (125990235).
Step 5: Tetradecanoyl-CoA => trans-Tetradec-2-enoyl-CoA. Tetradecanoyl-CoA + FAD <=> trans-Tetradec-2-enoyl-CoA + FADH2 (R03990, EC 1.3.3.6, 1.3.8.7, 1.3.8.8, 1.3.8.9). Catalysed by acyl-CoA oxidase: acox1, acox3; acyl-CoA dehydrogenase: acadm; long-chain-acyl-CoA dehydrogenase: acadl; very long chain acyl-CoA dehydrogenase: acadvl.
Step 6: trans-Tetradec-2-enoyl-CoA <=> (S)-3-Hydroxytetradecanoyl-CoA. (S)-3-Hydroxytetradecanoyl-CoA <=> trans-Tetradec-2-enoyl-CoA + H2O (R04740, EC 4.2.1.17). Catalysed by enoyl-CoA hydratase: echs1; enoyl-CoA hydratase / 3-hydroxyacyl-CoA dehydrogenase / 3,2-trans-enoyl-CoA isomerase: ehhadh; enoyl-CoA hydratase / long-chain 3-hydroxyacyl-CoA dehydrogenase: hadhab.
Step 7: (S)-3-Hydroxytetradecanoyl-CoA <=> 3-Oxotetradecanoyl-CoA. (S)-3-Hydroxytetradecanoyl-CoA + NAD+ <=> 3-Oxotetradecanoyl-CoA + NADH (R04739, EC 1.1.1.211, 1.1.1.35). Catalysed by 3-hydroxyacyl-CoA dehydrogenase: hadh; enoyl-CoA hydratase / 3-hydroxyacyl-CoA dehydrogenase / 3,2-trans-enoyl-CoA isomerase: ehhadh; enoyl-CoA hydratase / long-chain 3-hydroxyacyl-CoA dehydrogenase: hadhab.
Step 8: 3-Oxotetradecanoyl-CoA <=> Lauroyl-CoA + Acetyl-CoA. Lauroyl-CoA + Acetyl-CoA <=> CoA + 3-Oxotetradecanoyl-CoA (R03858, EC 2.3.1.16). Catalysed by acetyl-CoA acyltransferase 2: acaa2; acetyl-CoA acyltransferase: hadhb.
Step 9: Lauroyl-CoA => 2-trans-Dodecenoyl-CoA. Lauroyl-CoA + FAD <=> 2-trans-Dodecenoyl-CoA + FADH2 (R03857, EC 1.3.3.6, 1.3.8.7, 1.3.8.8). Catalysed by acyl-CoA oxidase: acox1, acox3; acyl-CoA dehydrogenase: acadm; long-chain-acyl-CoA dehydrogenase: acadl.
Step 10: 2-trans-Dodecenoyl-CoA <=> (S)-3-Hydroxydodecanoyl-CoA. (S)-3-Hydroxydodecanoyl-CoA <=> 2-trans-Dodecenoyl-CoA + H2O (R04170, EC 4.2.1.17). Catalysed by enoyl-CoA hydratase: echs1; enoyl-CoA hydratase / 3-hydroxyacyl-CoA dehydrogenase / 3,2-trans-enoyl-CoA isomerase: ehhadh; enoyl-CoA hydratase / long-chain 3-hydroxyacyl-CoA dehydrogenase: hadhab.
Step 11: (S)-3-Hydroxydodecanoyl-CoA <=> 3-Oxododecanoyl-CoA. (S)-3-Hydroxydodecanoyl-CoA + NAD+ <=> 3-Oxododecanoyl-CoA + NADH + H+ (R04741, EC 1.1.1.211, 1.1.1.35). Catalysed by 3-hydroxyacyl-CoA dehydrogenase: hadh; enoyl-CoA hydratase / 3-hydroxyacyl-CoA dehydrogenase / 3,2-trans-enoyl-CoA isomerase: ehhadh; enoyl-CoA hydratase / long-chain 3-hydroxyacyl-CoA dehydrogenase: hadhab.
Step 12: 3-Oxododecanoyl-CoA <=> Decanoyl-CoA + Acetyl-CoA. Decanoyl-CoA + Acetyl-CoA <=> CoA + 3-Oxododecanoyl-CoA (R04742, EC 2.3.1.16). Catalysed by acetyl-CoA acyltransferase 2: acaa2; acetyl-CoA acyltransferase: hadhb.
Step 13: Decanoyl-CoA => trans-Dec-2-enoyl-CoA. Decanoyl-CoA + FAD <=> trans-Dec-2-enoyl-CoA + FADH2 (R04754, EC 1.3.3.6, 1.3.8.7, 1.3.8.8). Catalysed by acyl-CoA oxidase: acox1, acox3; acyl-CoA dehydrogenase: acadm; long-chain-acyl-CoA dehydrogenase: acadl.
Step 14: trans-Dec-2-enoyl-CoA <=> (S)-Hydroxydecanoyl-CoA. (S)-Hydroxydecanoyl-CoA <=> trans-Dec-2-enoyl-CoA + H2O (R04744, EC 4.2.1.17). Catalysed by enoyl-CoA hydratase: echs1; enoyl-CoA hydratase / 3-hydroxyacyl-CoA dehydrogenase / 3,2-trans-enoyl-CoA isomerase: ehhadh; enoyl-CoA hydratase / long-chain 3-hydroxyacyl-CoA dehydrogenase: hadhab.
Step 15: (S)-Hydroxydecanoyl-CoA <=> 3-Oxodecanoyl-CoA. (S)-Hydroxydecanoyl-CoA + NAD+ <=> 3-Oxodecanoyl-CoA + NADH + H+ (R04743, EC 1.1.1.211, 1.1.1.35). Catalysed by 3-hydroxyacyl-CoA dehydrogenase: hadh; enoyl-CoA hydratase / 3-hydroxyacyl-CoA dehydrogenase / 3,2-trans-enoyl-CoA isomerase: ehhadh; enoyl-CoA hydratase / long-chain 3-hydroxyacyl-CoA dehydrogenase: hadhab.
Step 16: 3-Oxodecanoyl-CoA <=> Octanoyl-CoA + Acetyl-CoA. Octanoyl-CoA + Acetyl-CoA <=> CoA + 3-Oxodecanoyl-CoA (R03778, EC 2.3.1.16). Catalysed by acetyl-CoA acyltransferase 2: acaa2; acetyl-CoA acyltransferase: hadhb.
Step 17: Octanoyl-CoA => trans-Oct-2-enoyl-CoA. Octanoyl-CoA + FAD <=> trans-Oct-2-enoyl-CoA + FADH2 (R03777, EC 1.3.3.6, 1.3.8.7, 1.3.8.8). Catalysed by acyl-CoA oxidase: acox1, acox3; acyl-CoA dehydrogenase: acadm; long-chain-acyl-CoA dehydrogenase: acadl.
Step 18: trans-Oct-2-enoyl-CoA <=> (S)-3-Hydroxyoctanoyl-CoA. (S)-3-Hydroxyoctanoyl-CoA <=> trans-Oct-2-enoyl-CoA + H2O (R04746, EC 4.2.1.17). Catalysed by enoyl-CoA hydratase: echs1; enoyl-CoA hydratase / 3-hydroxyacyl-CoA dehydrogenase / 3,2-trans-enoyl-CoA isomerase: ehhadh; enoyl-CoA hydratase / long-chain 3-hydroxyacyl-CoA dehydrogenase: hadhab.
Step 19: (S)-3-Hydroxyoctanoyl-CoA <=> 3-Oxooctanoyl-CoA. (S)-3-Hydroxyoctanoyl-CoA + NAD+ <=> 3-Oxooctanoyl-CoA + NADH + H+ (R04745, EC 1.1.1.211, 1.1.1.35). Catalysed by 3-hydroxyacyl-CoA dehydrogenase: hadh; enoyl-CoA hydratase / 3-hydroxyacyl-CoA dehydrogenase / 3,2-trans-enoyl-CoA isomerase: ehhadh; enoyl-CoA hydratase / long-chain 3-hydroxyacyl-CoA dehydrogenase: hadhab.
Step 20: 3-Oxooctanoyl-CoA <=> Hexanoyl-CoA + Acetyl-CoA. Hexanoyl-CoA + Acetyl-CoA <=> CoA + 3-Oxooctanoyl-CoA (R04747, EC 2.3.1.16). Catalysed by acetyl-CoA acyltransferase 2: acaa2; acetyl-CoA acyltransferase: hadhb.
Step 21: Hexanoyl-CoA => trans-Hex-2-enoyl-CoA. Hexanoyl-CoA + FAD <=> trans-Hex-2-enoyl-CoA + FADH2 (R04751, EC 1.3.3.6, 1.3.8.1, 1.3.8.5, 1.3.8.7, 1.3.8.8). Catalysed by acyl-CoA oxidase: acox1, acox3; butyryl-CoA dehydrogenase: acads (125979395); acyl-CoA dehydrogenase: acadm; long-chain-acyl-CoA dehydrogenase: acadl; short-chain 2-methylacyl-CoA dehydrogenase: acadsb (125990960).
Step 22: trans-Hex-2-enoyl-CoA <=> (S)-Hydroxyhexanoyl-CoA. (S)-Hydroxyhexanoyl-CoA <=> trans-Hex-2-enoyl-CoA + H2O (R04749, EC 4.2.1.17). Catalysed by enoyl-CoA hydratase: echs1; enoyl-CoA hydratase / 3-hydroxyacyl-CoA dehydrogenase / 3,2-trans-enoyl-CoA isomerase: ehhadh; enoyl-CoA hydratase / long-chain 3-hydroxyacyl-CoA dehydrogenase: hadhab.
Step 23: (S)-Hydroxyhexanoyl-CoA <=> 3-Oxohexanoyl-CoA. (S)-Hydroxyhexanoyl-CoA + NAD+ <=> 3-Oxohexanoyl-CoA + NADH + H+ (R04748, EC 1.1.1.211, 1.1.1.35). Catalysed by 3-hydroxyacyl-CoA dehydrogenase: hadh; enoyl-CoA hydratase / 3-hydroxyacyl-CoA dehydrogenase / 3,2-trans-enoyl-CoA isomerase: ehhadh; enoyl-CoA hydratase / long-chain 3-hydroxyacyl-CoA dehydrogenase: hadhab.
Step 24: 3-Oxohexanoyl-CoA <=> Butanoyl-CoA + Acetyl-CoA. Acetyl-CoA + Butanoyl-CoA <=> CoA + 3-Oxohexanoyl-CoA (R01177, EC 2.3.1.16, 2.3.1.9). Catalysed by acetyl-CoA C-acetyltransferase: acat1 (125982696), 125990366, acat2 (125990374); acetyl-CoA acyltransferase 2: acaa2; acetyl-CoA acyltransferase: hadhb.
Step 25: Butanoyl-CoA <=> Crotonoyl-CoA. Butanoyl-CoA + FAD <=> FADH2 + Crotonoyl-CoA (R01175, EC 1.3.3.6, 1.3.8.1, 1.3.8.7). Catalysed by acyl-CoA oxidase: acox1, acox3; butyryl-CoA dehydrogenase: acads; acyl-CoA dehydrogenase: acadm; short-chain 2-methylacyl-CoA dehydrogenase: acadsb.
Step 26: Crotonoyl-CoA <=> (S)-3-Hydroxybutanoyl-CoA. (S)-3-Hydroxybutanoyl-CoA <=> Crotonoyl-CoA + H2O (R03026, EC 4.2.1.17). Catalysed by enoyl-CoA hydratase: echs1; enoyl-CoA hydratase / 3-hydroxyacyl-CoA dehydrogenase / 3,2-trans-enoyl-CoA isomerase: ehhadh; enoyl-CoA hydratase / long-chain 3-hydroxyacyl-CoA dehydrogenase: hadhab.
Step 27: (S)-3-Hydroxybutanoyl-CoA <=> Acetoacetyl-CoA. (S)-3-Hydroxybutanoyl-CoA + NAD+ <=> Acetoacetyl-CoA + NADH + H+ (R01975, EC 1.1.1.35). Catalysed by 3-hydroxyacyl-CoA dehydrogenase: hadh; enoyl-CoA hydratase / 3-hydroxyacyl-CoA dehydrogenase / 3,2-trans-enoyl-CoA isomerase: ehhadh.
Step 28: Acetoacetyl-CoA <=> Acetyl-CoA. 2 Acetyl-CoA <=> CoA + Acetoacetyl-CoA (R00238, EC 2.3.1.16, 2.3.1.9). Catalysed by acetyl-CoA C-acetyltransferase: acat1, 125990366, acat2; acetyl-CoA acyltransferase 2: acaa2; acetyl-CoA acyltransferase: hadhb.

[Reaction sequence 3]
Step 1: Acyl-CoA + Acetyl-CoA => 3-Oxoacyl-CoA. Acyl-CoA + Acetyl-CoA <=> CoA + 3-Oxoacyl-CoA (R00391, EC 2.3.1.16). Catalysed by acetyl-CoA acyltransferase 2: acaa2; acetyl-CoA acyltransferase: hadhb.
Step 2: 3-Oxoacyl-CoA => (3S)-3-Hydroxyacyl-CoA. (3S)-3-Hydroxyacyl-CoA + NAD+ <=> 3-Oxoacyl-CoA + NADH + H+ (R01778, EC 1.1.1.211, 1.1.1.35). Catalysed by 3-hydroxyacyl-CoA dehydrogenase: hadh; enoyl-CoA hydratase / long-chain 3-hydroxyacyl-CoA dehydrogenase: hadhab.
Step 3: (3S)-3-Hydroxyacyl-CoA => trans-2,3-Dehydroacyl-CoA. (3S)-3-Hydroxyacyl-CoA <=> trans-2,3-Dehydroacyl-CoA + H2O (R02685, EC 4.2.1.17). Catalysed by enoyl-CoA hydratase: echs1; enoyl-CoA hydratase / long-chain 3-hydroxyacyl-CoA dehydrogenase: hadhab.
Step 4: trans-2,3-Dehydroacyl-CoA => Acyl-CoA. Acyl-CoA + NADP+ <=> trans-2,3-Dehydroacyl-CoA + NADPH + H+ (R07162, EC 1.3.1.38). Catalysed by mitochondrial enoyl-[acyl-carrier protein] reductase / trans-2-enoyl-CoA reductase: mecr.
Step 5: From the substrate of step 1: Butanoyl-CoA + Acetyl-CoA <=> 3-Oxohexanoyl-CoA. Reaction R01177 (acat1, 125990366, acat2, acaa2, hadhb), as in step 24 of reaction sequence 2.
Step 6: 3-Oxohexanoyl-CoA <=> (S)-Hydroxyhexanoyl-CoA. Reaction R04748 (hadh, ehhadh, hadhab), as in step 23 of reaction sequence 2.
Step 7: (S)-Hydroxyhexanoyl-CoA <=> trans-Hex-2-enoyl-CoA. Reaction R04749 (echs1, ehhadh, hadhab), as in step 22 of reaction sequence 2.
Step 8: trans-Hex-2-enoyl-CoA => Hexanoyl-CoA. trans-Hex-2-enoyl-CoA + NADPH + H+ <=> Hexanoyl-CoA + NADP+ (R06985, EC 1.3.1.38). Catalysed by mitochondrial enoyl-[acyl-carrier protein] reductase / trans-2-enoyl-CoA reductase: mecr.
Step 9: Hexanoyl-CoA + Acetyl-CoA <=> 3-Oxooctanoyl-CoA. Reaction R04747 (acaa2, hadhb), as in step 20 of reaction sequence 2.
Step 10: 3-Oxooctanoyl-CoA <=> (S)-3-Hydroxyoctanoyl-CoA. Reaction R04745 (hadh, ehhadh, hadhab), as in step 19 of reaction sequence 2.
Step 11: (S)-3-Hydroxyoctanoyl-CoA <=> trans-Oct-2-enoyl-CoA. Reaction R04746 (echs1, ehhadh, hadhab), as in step 18 of reaction sequence 2.
Step 12: trans-Oct-2-enoyl-CoA => Octanoyl-CoA. Octanoyl-CoA + NADP+ <=> trans-Oct-2-enoyl-CoA + NADPH + H+ (R03776, EC 1.3.1.38). Catalysed by mitochondrial enoyl-[acyl-carrier protein] reductase / trans-2-enoyl-CoA reductase: mecr.
Step 13: Octanoyl-CoA + Acetyl-CoA <=> 3-Oxodecanoyl-CoA. Reaction R03778 (acaa2, hadhb), as in step 16 of reaction sequence 2.
Step 14: 3-Oxodecanoyl-CoA <=> (S)-Hydroxydecanoyl-CoA. Reaction R04743 (hadh, ehhadh, hadhab), as in step 15 of reaction sequence 2.
Step 15: (S)-Hydroxydecanoyl-CoA <=> trans-Dec-2-enoyl-CoA. Reaction R04744 (echs1, ehhadh, hadhab), as in step 14 of reaction sequence 2.
Step 16: trans-Dec-2-enoyl-CoA => Decanoyl-CoA. Decanoyl-CoA + NADP+ <=> trans-Dec-2-enoyl-CoA + NADPH + H+ (R04753, EC 1.3.1.38). Catalysed by mitochondrial enoyl-[acyl-carrier protein] reductase / trans-2-enoyl-CoA reductase: mecr.
Step 17: Decanoyl-CoA + Acetyl-CoA <=> 3-Oxododecanoyl-CoA. Reaction R04742 (acaa2, hadhb), as in step 12 of reaction sequence 2.
Step 18: 3-Oxododecanoyl-CoA <=> (S)-3-Hydroxydodecanoyl-CoA. Reaction R04741 (hadh, ehhadh, hadhab), as in step 11 of reaction sequence 2.
Step 19: (S)-3-Hydroxydodecanoyl-CoA <=> 2-trans-Dodecenoyl-CoA. Reaction R04170 (echs1, ehhadh, hadhab), as in step 10 of reaction sequence 2.
Step 20: 2-trans-Dodecenoyl-CoA => Lauroyl-CoA. Lauroyl-CoA + NADP+ <=> 2-trans-Dodecenoyl-CoA + NADPH + H+ (R03856, EC 1.3.1.38). Catalysed by mitochondrial enoyl-[acyl-carrier protein] reductase / trans-2-enoyl-CoA reductase: mecr.
Step 21: Lauroyl-CoA + Acetyl-CoA <=> 3-Oxotetradecanoyl-CoA. Reaction R03858 (acaa2, hadhb), as in step 8 of reaction sequence 2.
Step 22: 3-Oxotetradecanoyl-CoA <=> (S)-3-Hydroxytetradecanoyl-CoA. Reaction R04739 (hadh, ehhadh, hadhab), as in step 7 of reaction sequence 2.
Step 23: (S)-3-Hydroxytetradecanoyl-CoA <=> trans-Tetradec-2-enoyl-CoA. Reaction R04740 (echs1, ehhadh, hadhab), as in step 6 of reaction sequence 2.
Step 24: trans-Tetradec-2-enoyl-CoA => Tetradecanoyl-CoA. Tetradecanoyl-CoA + NADP+ <=> trans-Tetradec-2-enoyl-CoA + NADPH + H+ (R03989, EC 1.3.1.38). Catalysed by mitochondrial enoyl-[acyl-carrier protein] reductase / trans-2-enoyl-CoA reductase: mecr.
Step 25: Tetradecanoyl-CoA + Acetyl-CoA <=> 3-Oxopalmitoyl-CoA. Reaction R03991 (acaa2, hadhb), as in step 4 of reaction sequence 2.
Step 26: 3-Oxopalmitoyl-CoA <=> (S)-3-Hydroxyhexadecanoyl-CoA. Reaction R04737 (hadh, ehhadh, hadhab), as in step 3 of reaction sequence 2.
Step 27: (S)-3-Hydroxyhexadecanoyl-CoA <=> trans-Hexadec-2-enoyl-CoA. Reaction R04738 (echs1, ehhadh, hadhab), as in step 2 of reaction sequence 2.
Step 28: trans-Hexadec-2-enoyl-CoA => Palmitoyl-CoA. Palmitoyl-CoA + NADP+ <=> trans-Hexadec-2-enoyl-CoA + NADPH + H+ (R01278, EC 1.3.1.38). Catalysed by mitochondrial enoyl-[acyl-carrier protein] reductase / trans-2-enoyl-CoA reductase: mecr.

[Reaction sequence 4]
Step 1: (6Z,9Z,12Z,15Z,18Z,21Z)-Tetracosahexaenoyl-CoA => (2E,6Z,9Z,12Z,15Z,18Z,21Z)-Tetracosaheptaenoyl-CoA. (6Z,9Z,12Z,15Z,18Z,21Z)-Tetracosahexaenoyl-CoA + Oxygen <=> (2E,6Z,9Z,12Z,15Z,18Z,21Z)-Tetracosaheptaenoyl-CoA + Hydrogen peroxide (R07934, EC 1.3.3.6). Catalysed by acyl-CoA oxidase: acox1, acox3.
Step 2: (2E,6Z,9Z,12Z,15Z,18Z,21Z)-Tetracosaheptaenoyl-CoA => (3R,6Z,9Z,12Z,15Z,18Z,21Z)-3-Hydroxytetracosahexaenoyl-CoA. (3R,6Z,9Z,12Z,15Z,18Z,21Z)-3-Hydroxytetracosahexaenoyl-CoA <=> (2E,6Z,9Z,12Z,15Z,18Z,21Z)-Tetracosaheptaenoyl-CoA + H2O (R07935, EC 4.2.1.119). Catalysed by (3R)-3-hydroxyacyl-CoA dehydrogenase / 3a,7a,12a-trihydroxy-5b-cholest-24-enoyl-CoA hydratase / enoyl-CoA hydratase 2: hsd17b4 (125993727).
Step 3: (3R,6Z,9Z,12Z,15Z,18Z,21Z)-3-Hydroxytetracosahexaenoyl-CoA => (6Z,9Z,12Z,15Z,18Z,21Z)-3-Oxotetracosahexaenoyl-CoA. (3R,6Z,9Z,12Z,15Z,18Z,21Z)-3-Hydroxytetracosahexaenoyl-CoA + NAD+ <=> (6Z,9Z,12Z,15Z,18Z,21Z)-3-Oxotetracosahexaenoyl-CoA + NADH + H+ (R07936, EC 1.1.1.-). Catalysed by (3R)-3-hydroxyacyl-CoA dehydrogenase / 3a,7a,12a-trihydroxy-5b-cholest-24-enoyl-CoA hydratase / enoyl-CoA hydratase 2: hsd17b4.
Step 4: (6Z,9Z,12Z,15Z,18Z,21Z)-3-Oxotetracosahexaenoyl-CoA => (4Z,7Z,10Z,13Z,16Z,19Z)-Docosahexaenoyl-CoA. (4Z,7Z,10Z,13Z,16Z,19Z)-Docosahexaenoyl-CoA + Acetyl-CoA <=> CoA + (6Z,9Z,12Z,15Z,18Z,21Z)-3-Oxotetracosahexaenoyl-CoA (R07937, EC 2.3.1.176). Catalysed by sterol carrier protein 2: scp2a (125985489).
Step 5: New starting compound: (6Z,9Z,12Z,15Z,18Z)-Tetracosapentaenoyl-CoA => (2E,6Z,9Z,12Z,15Z,18Z)-Tetracosahexaenoyl-CoA. (6Z,9Z,12Z,15Z,18Z)-Tetracosapentaenoyl-CoA + Oxygen <=> (2E,6Z,9Z,12Z,15Z,18Z)-Tetracosahexaenoyl-CoA + Hydrogen peroxide (R07950, EC 1.3.3.6). Catalysed by acyl-CoA oxidase: acox1, acox3.
Step 6: (2E,6Z,9Z,12Z,15Z,18Z)-Tetracosahexaenoyl-CoA => (3R,6Z,9Z,12Z,15Z,18Z)-3-Hydroxytetracosapentaenoyl-CoA. (3R,6Z,9Z,12Z,15Z,18Z)-3-Hydroxytetracosapentaenoyl-CoA <=> (2E,6Z,9Z,12Z,15Z,18Z)-Tetracosahexaenoyl-CoA + H2O (R07951, EC 4.2.1.119). Catalysed by (3R)-3-hydroxyacyl-CoA dehydrogenase / 3a,7a,12a-trihydroxy-5b-cholest-24-enoyl-CoA hydratase / enoyl-CoA hydratase 2: hsd17b4.
Step 7: (3R,6Z,9Z,12Z,15Z,18Z)-3-Hydroxytetracosapentaenoyl-CoA => (6Z,9Z,12Z,15Z,18Z)-3-Oxotetracosapentaenoyl-CoA. (3R,6Z,9Z,12Z,15Z,18Z)-3-Hydroxytetracosapentaenoyl-CoA + NAD+ <=> (6Z,9Z,12Z,15Z,18Z)-3-Oxotetracosapentaenoyl-CoA + NADH + H+ (R07952, EC 1.1.1.-). Catalysed by (3R)-3-hydroxyacyl-CoA dehydrogenase / 3a,7a,12a-trihydroxy-5b-cholest-24-enoyl-CoA hydratase / enoyl-CoA hydratase 2: hsd17b4.
Step 8: (6Z,9Z,12Z,15Z,18Z)-3-Oxotetracosapentaenoyl-CoA => (4Z,7Z,10Z,13Z,16Z)-Docosapentaenoyl-CoA. (4Z,7Z,10Z,13Z,16Z)-Docosapentaenoyl-CoA + Acetyl-CoA <=> CoA + (6Z,9Z,12Z,15Z,18Z)-3-Oxotetracosapentaenoyl-CoA (R07953, EC 2.3.1.176). Catalysed by sterol carrier protein 2: scp2a.

[Reaction sequence 5]
Step 1: Acetyl-CoA => Malonyl-CoA. ATP + Acetyl-CoA + HCO3- <=> ADP + Orthophosphate + Malonyl-CoA (R00742, EC 6.4.1.2). Catalysed by acetyl-CoA carboxylase / biotin carboxylase 1: acaca (125981783).
Step 2: Malonyl-CoA => Malonyl-[acyl-carrier protein]. Malonyl-CoA + Acyl-carrier protein <=> CoA + Malonyl-[acyl-carrier protein] (R01626, EC 2.3.1.39, 2.3.1.85). Catalysed by [acyl-carrier-protein] S-malonyltransferase: mcat (125992131); fatty acid synthase, animal type: fasn.
Step 3: From the substrate of step 1: Acetyl-CoA => Acetyl-[acyl-carrier protein]. Acetyl-CoA + Acyl-carrier protein <=> CoA + Acetyl-[acyl-carrier protein] (R01624, EC 2.3.1.85). Catalysed by fatty acid synthase, animal type: fasn.
Step 4: Acetyl-[acyl-carrier protein] + Malonyl-[acyl-carrier protein] => Acetoacetyl-[acp]. Reaction R04355 (fasn, oxsm), as in step 1 of reaction sequence 1.

[Further reactions]
- Hexadecanoic acid => Palmitoyl-CoA. ATP + Hexadecanoic acid + CoA <=> AMP + Palmitoyl-CoA + Diphosphate (R01280, EC 6.2.1.3). Catalysed by long-chain-fatty-acid---CoA ligase: acsl1a (125969279), acsl3a (125971772), 125977075, 125981886, acsl4a (125983040), acsl3b (125984714), acsl5 (125991339), acsl2 (125994378); long-chain-fatty-acid---CoA ligase: acsbg2 (125968835), 125994017.
- Hexadecanoyl-[acp] => Hexadecanoic acid. Hexadecanoyl-[acp] + H2O <=> Acyl-carrier protein + Hexadecanoic acid (R01706, EC 2.3.1.85). Catalysed by fatty acid synthase, animal type: fasn.
- Hexadecanoyl-[acp] => 3-Oxostearoyl-[acp]. Hexadecanoyl-[acp] + Malonyl-[acyl-carrier protein] <=> 3-Oxostearoyl-[acp] + Acyl-carrier protein + CO2 (R07762, EC 2.3.1.179, 2.3.1.199). Catalysed by 3-oxoacyl-[acyl-carrier-protein] synthase II: oxsm; elongation of very long chain fatty acids protein 6: elovl6 (125987199).
- Palmitoyl-CoA => Hexadecanoic acid. Palmitoyl-CoA + H2O <=> CoA + Hexadecanoic acid (R01274, EC 3.1.2.22). Catalysed by palmitoyl-protein thioesterase: 125975240, ppt1 (125987153), ppt2b (125987532).
- Palmitoyl-CoA => 3-Oxostearoyl-CoA. Malonyl-CoA + Palmitoyl-CoA <=> 3-Oxostearoyl-CoA + CoA + CO2 (R07758, EC 2.3.1.199). Catalysed by elongation of very long chain fatty acids protein 6: elovl6.
- 3-Oxostearoyl-CoA => 3-Hydroxyoctadecanoyl-CoA. 3-Oxostearoyl-CoA + NADPH + H+ <=> 3-Hydroxyoctadecanoyl-CoA + NADP+ (R07759, EC 1.1.1.330). Catalysed by 17beta-estradiol 17-dehydrogenase / very-long-chain 3-oxoacyl-CoA reductase: hsd17b12b (125967347), hsd17b12a (125970943), hsd20b2 (125982129).
- 3-Hydroxyoctadecanoyl-CoA => (2E)-Octadecenoyl-CoA. 3-Hydroxyoctadecanoyl-CoA <=> (2E)-Octadecenoyl-CoA + H2O (R07760, EC 4.2.1.134). Catalysed by very-long-chain (3R)-3-hydroxyacyl-CoA dehydratase: 125967091, hacd3 (125970988), hacd2 (125973925), hacd1 (125986068), hacd4 (125988342).
- (2E)-Octadecenoyl-CoA => Stearoyl-CoA. (2E)-Octadecenoyl-CoA + NADPH + H+ <=> Stearoyl-CoA + NADP+ (R07761, EC 1.3.1.93). Catalysed by very-long-chain enoyl-CoA reductase: tecrb (125968349), 125983881.
- Links Stearoyl-CoA and Oleoyl-CoA. Stearoyl-CoA + 2 Ferrocytochrome b5 + Oxygen + 2 H+ <=> Oleoyl-CoA + 2 Ferricytochrome b5 + 2 H2O (R02222, EC 1.14.19.1). Catalysed by stearoyl-CoA desaturase (Delta-9 desaturase): scdb (125978792), scd (125991174).
- Linoleoyl-CoA => gamma-Linolenoyl-CoA. Linoleoyl-CoA + 2 Ferrocytochrome b5 + Oxygen + 2 H+ <=> gamma-Linolenoyl-CoA + 2 Ferricytochrome b5 + 2 H2O (R03814, EC 1.14.19.3). Catalysed by acyl-CoA 6-desaturase (Delta-6 desaturase): fads2 (125970130).
- (9Z,12Z,15Z)-Octadecatrienoyl-CoA => (6Z,9Z,12Z,15Z)-Octadecatetraenoyl-CoA. (9Z,12Z,15Z)-Octadecatrienoyl-CoA + 2 Ferrocytochrome b5 + Oxygen + 2 H+ <=> (6Z,9Z,12Z,15Z)-Octadecatetraenoyl-CoA + 2 Ferricytochrome b5 + 2 H2O (R07933, EC 1.14.19.3). Catalysed by acyl-CoA 6-desaturase (Delta-6 desaturase): fads2.
- Oleoyl-CoA => (6Z,9Z)-Octadecadienoyl-CoA. Oleoyl-CoA + 2 Ferrocytochrome b5 + Oxygen + 2 H+ <=> (6Z,9Z)-Octadecadienoyl-CoA + 2 Ferricytochrome b5 + 2 H2O (R12167, EC 1.14.19.3). Catalysed by acyl-CoA 6-desaturase (Delta-6 desaturase): fads2.
- L-Palmitoylcarnitine => Palmitoyl-CoA. Palmitoyl-CoA + L-Carnitine <=> CoA + L-Palmitoylcarnitine (R01923, EC 2.3.1.21). Catalysed by carnitine O-palmitoyltransferase 1, liver isoform: cpt1ab (125970389), cpt1b (125970441), cpt1a2b (125983033), 125990909; carnitine O-palmitoyltransferase 2: cpt2 (125975144).
- (9Z,12Z,15Z,18Z,21Z)-Tetracosapentaenoyl-CoA => (6Z,9Z,12Z,15Z,18Z,21Z)-Tetracosahexaenoyl-CoA. (9Z,12Z,15Z,18Z,21Z)-Tetracosapentaenoyl-CoA + 2 Ferrocytochrome b5 + Oxygen + 2 H+ <=> (6Z,9Z,12Z,15Z,18Z,21Z)-Tetracosahexaenoyl-CoA + 2 Ferricytochrome b5 + 2 H2O (R11110, EC 1.14.19.3). Catalysed by acyl-CoA 6-desaturase (Delta-6 desaturase): fads2.
- (9Z,12Z,15Z,18Z)-Tetracosatetraenoyl-CoA => (6Z,9Z,12Z,15Z,18Z)-Tetracosapentaenoyl-CoA. (9Z,12Z,15Z,18Z)-Tetracosatetraenoyl-CoA + 2 Ferrocytochrome b5 + Oxygen + 2 H+ <=> (6Z,9Z,12Z,15Z,18Z)-Tetracosapentaenoyl-CoA + 2 Ferricytochrome b5 + 2 H2O (R11111, EC 1.14.19.3). Catalysed by acyl-CoA 6-desaturase (Delta-6 desaturase): fads2.
- Icosenoyl-CoA => (8Z,11Z)-Icosadienoyl-CoA. Icosenoyl-CoA + 2 Ferrocytochrome b5 + Oxygen + 2 H+ <=> (8Z,11Z)-Icosadienoyl-CoA + 2 Ferricytochrome b5 + 2 H2O (R12168, EC 1.14.19.3). Catalysed by acyl-CoA 6-desaturase (Delta-6 desaturase): fads2.
- (11Z,14Z,17Z)-Icosatrienoyl-CoA => (8Z,11Z,14Z,17Z)-Icosatetraenoyl-CoA. (11Z,14Z,17Z)-Icosatrienoyl-CoA + 2 Ferrocytochrome b5 + Oxygen + 2 H+ <=> (8Z,11Z,14Z,17Z)-Icosatetraenoyl-CoA + 2 Ferricytochrome b5 + 2 H2O (R12170, EC 1.14.19.3). Catalysed by acyl-CoA 6-desaturase (Delta-6 desaturase): fads2.
- (11Z,14Z)-Icosadienoyl-CoA => 8,11,14-Eicosatrienoyl-CoA. (11Z,14Z)-Icosadienoyl-CoA + 2 Ferrocytochrome b5 + Oxygen + 2 H+ <=> 8,11,14-Eicosatrienoyl-CoA + 2 Ferricytochrome b5 + 2 H2O (R12171, EC 1.14.19.3). Catalysed by acyl-CoA 6-desaturase (Delta-6 desaturase): fads2.
- Malonate => Malonyl-CoA. ATP + Malonate + CoA <=> AMP + Diphosphate + Malonyl-CoA (R12300, EC 6.2.1.76, 6.2.1.-). Catalysed by malonyl-CoA/methylmalonyl-CoA synthetase: acsf3 (125967316).

[Other genes on the map]
- elovl5 (125979018): elongation of very long chain fatty acids protein 5 [K10244; EC 2.3.1.199]
- elovl1b (125973309): elongation of very long chain fatty acids protein 1b [K10247; EC 2.3.1.199]
- elovl1a (125984901): elongation of very long chain fatty acids protein 1a isoform X1 [K10247; EC 2.3.1.199]
- elovl8b (125967889): ELOVL fatty acid elongase 8b [K10249; EC 2.3.1.199]
- 125975481: elongation of very long chain fatty acids protein 4-like [K10249; EC 2.3.1.199]
- elovl8a (125985081): ELOVL fatty acid elongase 8a [K10249; EC 2.3.1.199]
- 125990057: elongation of very long chain fatty acids protein 4-like [K10249; EC 2.3.1.199]
- elovl7a (125994581): elongation of very long chain fatty acids protein 7a [K10250; EC 2.3.1.199]
- hsd17b8 (125987277): estradiol 17-beta-dehydrogenase 8 isoform X1 [K13370; EC 1.1.1.62, 1.1.1.239]

The pathway described above: Fatty acid metabolism - Syngnathus scovelli (Gulf pipefish)
KEGG pathway sscv01212
Class: Pathway map

[Modules complete in this genome]
- beta-Oxidation, acyl-CoA synthesis (M00086)
- Fatty acid elongation in endoplasmic reticulum (M00415)
- Fatty acid biosynthesis, initiation (M00082)
- Fatty acid biosynthesis, elongation (M00083)
- Fatty acid elongation in mitochondria (M00085)
- beta-Oxidation (M00087)
- beta-Oxidation, peroxisome, VLCFA (M00861)
